Lactobacillus plantarum strain RI-393 (Tjmoutinho/Lactobacillus): Carbon fixation in photosynthetic organisms
Organism: Lactiplantibacillus plantarum
4 reactions and 6 genes.
The model file names no subsystems; reactions are grouped by the subsystem or pathway that their identifiers have in BiGG, VMH, KEGG or MetaCyc, so a group may be only a fragment of its pathway.

reaction | equation | compartment | EC | gene rule | PMID
rxn01334_c: Sedoheptulose 1,7-bisphosphate D-glyceraldehyde-3-phosphate-lyase | Sedoheptulose 1,7-bisphosphate <-> Glycerone-phosphate + D-Erythrose4-phosphate | cytosol | 4.1.2.-, 4.1.2.13 | 1590_._620_._peg_._318 | -
rxn00785_c: D-Fructose 6-phosphate:D-glyceraldehyde-3-phosphate glycolaldehyde transferase | D-fructose-6-phosphate + Glyceraldehyde3-phosphate <-> D-Xylulose5-phosphate + D-Erythrose4-phosphate | cytosol | 2.2.1.1 | 1590_._620_._peg_._2698 or 1590_._620_._peg_._784 | -
rxn01345_c: Sedoheptulose 1,7-bisphosphate 1-phosphohydrolase | H2O + Sedoheptulose 1,7-bisphosphate -> Phosphate + Sedoheptulose7-phosphate | cytosol | 3.1.3.11, 3.1.3.37 | 1590_._620_._peg_._1628 | -
rxn00548_c: D-fructose-6-phosphate D-erythrose-4-phosphate-lyase (adding phosphate; acetyl-phosphate-forming) | Phosphate + D-fructose-6-phosphate -> H2O + Acetylphosphate + D-Erythrose4-phosphate | cytosol | 4.1.2.22 | 1590_._620_._peg_._1330 or 1590_._620_._peg_._565 | -

Genes: 1590_._620_._peg_._318, 1590_._620_._peg_._1628, 1590_._620_._peg_._1330, 1590_._620_._peg_._565, 1590_._620_._peg_._2698, 1590_._620_._peg_._784